Alanine and Aspartate Metabolism in an organism or community that the file does not name
Subsystem of SRR9219993.asm1 (Gibbons-Lab/2021_microbiome_course_data), a genome-scale metabolic model of an organism or community that the file does not name. It holds 11 reactions and 25 genes.
The model file names no subsystems; reactions are grouped by the subsystem or pathway that their identifiers have in BiGG, VMH, KEGG or MetaCyc, so a group may be only a fragment of its pathway.

1. Alanine racemase, EC 5.1.1.1
   L-Alanine <-> D-Alanine  (cytosol)
   Genes: k141_1091_29 or k141_621_9 or k141_91_8
   Rhea 20249, 20250; KEGG R00401; MetaNetX MNXR95693

2. D-Amino acid dehydrogenase, EC 1.4.99.1
   D-Alanine + Flavin adenine dinucleotide oxidized + H2O -> Flavin adenine dinucleotide reduced + Ammonium + Pyruvate  (cytosol)
   Genes: k141_91_7
   MetaNetX MNXR97073

3. L-alanine transaminase, EC 2.6.1.2
   2-Oxoglutarate + L-Alanine <-> L-Glutamate + Pyruvate  (cytosol)
   Genes: k141_1214_1 or k141_1315_44 or k141_152_43 or k141_487_14
   Rhea 19453, 19454; KEGG R00258; MetaNetX MNXR95698

4. Aspartate transaminase, EC 2.6.1.1
   2-Oxoglutarate + L-Aspartate <-> L-Glutamate + Oxaloacetate  (cytosol)
   Genes: k141_1091_30 or k141_1169_1 or k141_1315_44 or k141_152_43 or k141_1739_4 or k141_1850_70 or k141_2023_3 or k141_2916_3 or k141_415_31 or k141_487_14
   Rhea 21824, 21825; KEGG R00355; MetaNetX MNXR96079

5. L-asparaginase, EC 3.5.1.1, 3.5.1.38, 3.5.5.4
   L-Asparagine + H2O -> L-Aspartate + Ammonium  (periplasm)
   Genes: k141_2916_152 or k141_581_3
   Rhea 21016, 21017; KEGG R00485; MetaNetX MNXR96056

6. Aspartate racemase, EC 5.1.1.13
   D-Aspartate <-> L-Aspartate  (cytosol)
   Genes: k141_3145_27
   Rhea 14973, 14974; KEGG R00491; MetaNetX MNXR96097

7. Asparagine synthase (glutamine-hydrolysing), EC 6.3.5.4
   L-Aspartate + ATP + L-Glutamine + H2O -> AMP + L-Asparagine + L-Glutamate + H+ + Diphosphate  (cytosol)
   Genes: k141_1315_97 or k141_896_45
   Rhea 12228, 12229; KEGG R00578; MetaNetX MNXR96059

8. L-asparaginase, EC 3.5.1.1, 3.5.1.38, 3.5.5.4
   L-Asparagine + H2O -> L-Aspartate + Ammonium  (cytosol)
   Genes: k141_2916_152 or k141_3367_57 or k141_581_3 or k141_896_45
   Rhea 21016, 21017; KEGG R00485; MetaNetX MNXR96056

9. Asparagine synthetase, EC 6.3.1.1, 6.3.5.4
   L-Aspartate + ATP + Ammonium -> AMP + L-Asparagine + H+ + Diphosphate  (cytosol)
   Genes: k141_1315_97 or k141_151_3 or k141_581_3
   Rhea 11372, 11373; KEGG R00483; MetaNetX MNXR96060

10. L-aspartate oxidase, EC 1.4.3.16, 1.4.3.2
   L-Aspartate + H2O + O2 -> Hydrogen peroxide + Ammonium + Oxaloacetate  (cytosol)
   Genes: k141_3568_71
   Rhea 19025, 19026; KEGG R00357; MetaNetX MNXR96088

11. L-aspartase, EC 4.3.1.1
   L-Aspartate -> Fumarate + Ammonium  (cytosol)
   Genes: k141_1167_3 or k141_532_6
   Rhea 16601, 16602; KEGG R00490; MetaNetX MNXR96099

Genes: k141_1091_29, k141_621_9, k141_91_8, k141_1214_1, k141_1315_44, k141_152_43, k141_487_14, k141_2916_152, k141_3367_57, k141_581_3, k141_896_45, k141_1315_97, k141_151_3, k141_3568_71, k141_3145_27, k141_1167_3, k141_532_6, k141_1091_30, k141_1169_1, k141_1739_4, k141_1850_70, k141_2023_3, k141_2916_3, k141_415_31, k141_91_7